Propanoate metabolism in Lachnoclostridium sp. An138 (metagenomic species pangenome msp_0814)
Subsystem of Gut microbiome atlas model msp_0814, a genome-scale metabolic model of Lachnoclostridium sp. An138 (metagenomic species pangenome msp_0814). It holds 4 reactions.
The model file names no subsystems; reactions are grouped by the subsystem or pathway that their identifiers have in BiGG, VMH, KEGG or MetaCyc, so a group may be only a fragment of its pathway.

- NADH + H+ + 2-Oxobutyrate → NAD + 2-Hydroxybutyrate in the cytosol. 2-Hydroxybutyrate:NAD+ oxidoreductase (EC 1.1.1.27), no gene assigned.
- CoA + 2-Oxobutyrate → Formate + Propionyl-CoA in the cytosol. Acetyl-CoA:formate C-acetyltransferase (EC 2.3.1.54), no gene assigned.
- Phosphate + H+ + Propionyl-CoA ⇌ CoA + Propionyl phosphate in the cytosol. acetyl-CoA:phosphate acetyltransferase (EC 2.3.1.8), no gene assigned.
- ADP + Propionyl phosphate → ATP + H+ + Propionate in the cytosol. ATP:acetate phosphotransferase (EC 2.7.2.1, 2.7.2.15), no gene assigned.